Lipids in an organism or community that the file does not name
Subsystem of SRR9222120.asm1 (Gibbons-Lab/2021_microbiome_course_data), a genome-scale metabolic model of an organism or community that the file does not name. It holds 3 reactions and 5 genes.
The model file names no subsystems; reactions are grouped by the subsystem or pathway that their identifiers have in BiGG, VMH, KEGG or MetaCyc, so a group may be only a fragment of its pathway.

- 2-Methylprop-2-enoyl-CoA + H2O + H+ ⇌ S 3 Hydroxyisobutyryl CoA C25H38N7O18P3S in the cytosol. Enoyl CoA hydratase  bacterial (EC 4.2.1.17), no gene assigned.
- 3-Hydroxy-2-methylpropanoate + NAD+ → H+ + S Methylmalonate semialdehyde + NADH in the cytosol. 3 hydroxyacyl CoA dehydrogenase, no gene assigned.
- Acetyl-CoA + 17 H+ + 6 Malonyl CoA + 12 NADPH → 6 CO2 + 7 CoA + 5 H2O + 12 NADP+ + Tetradecanoate (n-C14:0) in the cytosol. B-ketoacyl synthetase (n-C14:0) (EC 2.3.1.41), encoded by (k141_3_265 and k141_3_267 and k141_3_268 and k141_3_269) or (k141_3_265 and k141_3_267 and k141_3_268 and k141_3_269 and k141_3_270).

Genes: k141_3_265, k141_3_267, k141_3_268, k141_3_269, k141_3_270